Pathway: Taurine and hypotaurine metabolism - Bacillus spizizenii TU-B-10
KEGG pathway bst00430
Organism: Bacillus spizizenii TU-B-10 (Prokaryotes > Bacteria > Bacilli > Bacillus)
Derived from the reference map by orthology, which does not show that the pathway is active here.
Class: Metabolism > Metabolism of other amino acids

Phosphate acetyltransferase-acetate kinase pathway, acetyl-CoA => acetate (module M00579, complete in this genome):
(1) Acetyl-CoA <=> Acetyl phosphate. Acetyl-CoA + Orthophosphate <=> CoA + Acetyl phosphate (R00230, EC 2.3.1.8). Catalysed by phosphate acetyltransferase: pta (GYO_4152).
(2) Acetyl phosphate <=> Acetate. ATP + Acetate <=> ADP + Acetyl phosphate (R00315, EC 2.7.2.1). Catalysed by acetate kinase: ackA (GYO_3191).

Further reactions:
L-Glutamate => 2-Oxoglutarate. L-Glutamate + NAD+ + H2O <=> 2-Oxoglutarate + Ammonia + NADH + H+ (R00243, EC 1.4.1.2). Catalysed by glutamate dehydrogenase: gudB (GYO_2528), rocG (GYO_4166).
Taurine => 5-L-Glutamyl-taurine. (5-L-Glutamyl)-peptide + Taurine <=> Peptide + 5-L-Glutamyl-taurine (R01687, EC 2.3.2.2). Catalysed by gamma-glutamyltranspeptidase / glutathione hydrolase: GYO_2212, GYO_3966.
Taurine + Pyruvate <=> Sulfoacetaldehyde + L-Alanine (R05652, EC 2.6.1.77). Catalysed by taurine-pyruvate aminotransferase: GYO_1214.
L-Alanine <=> Pyruvate. L-Alanine + NAD+ + H2O <=> Pyruvate + Ammonia + NADH + H+ (R00396, EC 1.4.1.1). Catalysed by alanine dehydrogenase: ald (GYO_3483).

Modules complete in this genome:
Phosphate acetyltransferase-acetate kinase pathway, acetyl-CoA => acetate (M00579)
